Path2Models BMID000000141537: Biotin metabolism
Organism: Penicillium chrysogenum (strain ATCC 28089 / DSM 1075 / Wisconsin 54-1255)
8 reactions and 9 genes.
The model assigns no subsystems; reactions are grouped by the KEGG pathway of their KEGG reaction, so a group may be only a fragment of its pathway. Arrows are two-way because the pipeline did not curate directions.

reaction | equation | compartment | EC | gene rule | PMID
dethiobiotin:sulfur sulfurtransferase | 2 H(+) + dethiobiotin(1-) + 2 S-adenosyl-L-methionine + 2 e(-) + a sulfur acceptor <=> biotin + 2 5'-deoxyadenosine + 2 L-methionine zwitterion | intracellular | 2.8.1.6 | Pc20g13470 | -
3-hydroxyglutaryl-[acp]-methyl-ester:NADP+ oxidoreductase | H(+) + NADPH + 3-Ketoglutaryl-[acp] methyl ester <=> NADP(+) + 3-Hydroxyglutaryl-[acp] methyl ester | intracellular | 1.1.1.100 | Pc13g10320 or Pc16g12960 or Pc21g16430 or Pc21g17680 | -
3-hydroxypimeloyl-[acp]-methyl-ester:NADP+ oxidoreductase | H(+) + NADPH + 3-Ketopimeloyl-[acp] methyl ester <=> NADP(+) + 3-Hydroxypimeloyl-[acp] methyl ester | intracellular | 1.1.1.100 | Pc13g10320 or Pc16g12960 or Pc21g16430 or Pc21g17680 | -
S-Adenosyl-L-methionine:8-amino-7-oxononanoate aminotransferase | 8-amino-7-oxononanoic acid zwitterion + S-adenosyl-L-methionine <=> 7,8-diaminononanoate cation + S-adenosyl-4-methylthio-2-oxobutanoate | intracellular | 2.6.1.62 | Pc20g13420 | -
6-Carboxyhexanoyl-CoA:L-alanine C-carboxyhexanoyltransferase (decarboxylating) | H(+) + L-alanine zwitterion + pimeloyl-CoA(5-) <=> 8-amino-7-oxononanoic acid zwitterion + CoA + CO(2) | intracellular | 2.3.1.47 | Pc13g12580 or Pc20g13410 | -
RXN-11484.c | 8-amino-7-oxononanoic acid zwitterion + CO(2) + holo-[acyl-carrier protein] <=> Pimelyl-[acyl-carrier protein] + L-alanine zwitterion | intracellular | 2.3.1.47 | Pc13g12580 or Pc20g13410 | -
glutaryl-[acp]-methyl-ester:malonyl-[acyl-carrier protein] C-acyltransferase (decarboxylating) | CO(2) + holo-[acyl-carrier protein] + 3-Ketopimeloyl-[acp] methyl ester <=> carboxyacetyl-[acyl-carrier protein] + Glutaryl-[acp] methyl ester | intracellular | 2.3.1.179, 2.3.1.41 | Pc22g09030 | -
malonyl-[acyl-carrier protein]-methyl-ester:malonyl-[acyl-carrier protein] C-acyltransferase | CO(2) + holo-[acyl-carrier protein] + 3-Ketoglutaryl-[acp] methyl ester <=> carboxyacetyl-[acyl-carrier protein] + Malonyl-[acp] methyl ester | intracellular | 2.3.1.179, 2.3.1.41 | Pc22g09030 | -